Citric Acid Cycle in an organism or community that the file does not name
Subsystem of NT5011 (franciscozorrilla/melanie_screen_GEMs), a genome-scale metabolic model of an organism or community that the file does not name. It holds 10 reactions and 10 genes.
The model file names no subsystems; reactions are grouped by the subsystem or pathway that their identifiers have in BiGG, VMH, KEGG or MetaCyc, so a group may be only a fragment of its pathway.

reaction | equation | compartment | EC | gene rule | PMID
Fumarate reductase | Fumarate + Menaquinol 8 → Menaquinone 8 + Succinate | cytosol | - | NZ_LR027880_1_3372 | -
Fumarase | Fumarate + H2O ⇌ L-Malate | cytosol | 4.2.1.2 | NZ_LR027880_1_18 and NZ_LR027880_1_19 | -
Malate dehydrogenase | L-Malate + NAD+ ⇌ H+ + NADH + Oxaloacetate | cytosol | 1.1.1.37 | NZ_LR027880_1_1686 | -
Citrate synthase | Acetyl-CoA + H2O + Oxaloacetate → Citrate + CoA + H+ | cytosol | 2.3.3.3 | NZ_LR027880_1_1951 or NZ_LR027880_1_3755 | -
Aconitase | Citrate ⇌ Isocitrate | cytosol | 4.2.1.3 | NZ_LR027880_1_3829 | -
Aconitase (half-reaction B, Isocitrate hydro-lyase) | Cis-Aconitate + H2O ⇌ Isocitrate | cytosol | 4.2.1.3 | NZ_LR027880_1_3829 | -
Isocitrate dehydrogenase (NADP) | Isocitrate + NADP+ ⇌ 2-Oxoglutarate + CO2 + NADPH | cytosol | 1.1.1.42 | NZ_LR027880_1_1949 | -
Aconitase (half-reaction A, Citrate hydro-lyase) | Citrate ⇌ Cis-Aconitate + H2O | cytosol | 4.2.1.3 | NZ_LR027880_1_3829 | -
Citrate lyase | Citrate → Acetate + Oxaloacetate | cytosol | 4.1.3.6 | NZ_LR027880_1_3443 | -
Succinate dehydrogenase | FADH2 + Fumarate → FAD + Succinate | cytosol | 1.3.5.1 | NZ_LR027880_1_3733 | -

Genes: NZ_LR027880_1_3829, NZ_LR027880_1_3443, NZ_LR027880_1_1951, NZ_LR027880_1_3755, NZ_LR027880_1_3372, NZ_LR027880_1_18, NZ_LR027880_1_19, NZ_LR027880_1_1949, NZ_LR027880_1_1686, NZ_LR027880_1_3733